Vancomycin resistance - Listeria ivanovii subsp. londoniensis WSLC 30151
KEGG pathway lio01502
Organism: Listeria ivanovii subsp. londoniensis WSLC 30151 (Prokaryotes > Bacteria > Bacilli > Listeria)
Genes are placed on KEGG's reference pathway by orthology. The organism may not use every step.
Class: Human Diseases > Drug resistance: antimicrobial

## Genes
* ddl (JL53_04935): D-alanine--D-alanine ligase [K01921; EC 6.3.2.4]
* JL53_05120: alanine racemase [K01775; EC 5.1.1.1]
* JL53_04940: UDP-N-acetylmuramoyl-tripeptide--D-alanyl-D-alanine ligase [K01929; EC 6.3.2.10]
* JL53_11270: phospho-N-acetylmuramoyl-pentapeptide-transferase [K01000; EC 2.7.8.13]
* JL53_11260: UDP-diphospho-muramoylpentapeptide beta-N-acetylglucosaminyltransferase [K02563; EC 2.4.1.227]
* JL53_10345: D-alanyl-D-alanine carboxypeptidase [K07260; EC 3.4.17.14]
